One subsystem of AGORA2 Staphylococcus aureus M0770, a genome-scale metabolic model of Staphylococcus aureus M0770, version 2.01: 6 reactions and 4 genes.

1. (5-Glutamyl)-peptide:amino-acid 5-glutamyltransferase, EC 2.3.2.2
   L-3-Cyanoalanine + L-glutamate + H+ ⇌ gamma-Glutamyl-beta-cyanoalanine + H2O  (cytosol)
   Genes: U3E_RS10350

2. (5-Glutamyl)-peptide:amino-acid 5-glutamyltransferase, EC 2.3.2.2
   L-3-Cyanoalanine + L-glutamate + 2 H+ → gamma-Glutamyl-3-aminopropiononitrile + CO2 + H2O  (cytosol)
   Genes: U3E_RS10350

3. Alanyl Aminopeptidase (Cys-Gly), EC 3.4.11.1, 3.4.11.2, 3.4.11.23, 3.4.13.-, 3.4.13.18
   L-cysteinylglycine + H2O → L-cysteine + Glycine  (cytosol)
   Genes: U3E_RS05420 or U3E_RS13935 or U3E_RS17390

4. Gamma-Glutamylcysteine Synthetase, EC 6.3.2.2
   ATP + L-cysteine + L-glutamate → ADP + gamma-L-Glutamyl-L-cysteine + H+ + phosphate  (cytosol)

5. Glutathione Synthetase, EC 6.3.2.3
   ATP + gamma-L-Glutamyl-L-cysteine + Glycine → ADP + Reduced glutathione + H+ + phosphate  (cytosol)

6. Gamma-glutamyltransferase, EC 2.3.2.2
   L-cysteinylglycine + L-glutamate → Reduced glutathione + H2O  (cytosol)
   Genes: U3E_RS10350

Genes: U3E_RS10350, U3E_RS05420, U3E_RS13935, U3E_RS17390

Subsystem: Glutathione metabolism